Pathway: Pyruvate metabolism - Bacillus sp. RZ2MS9
KEGG pathway bacr00620
Organism: Bacillus sp. RZ2MS9 (Prokaryotes > Bacteria > Bacilli > Bacillus)
The steps and any description are KEGG's general ones. This genome's genes are matched to them by orthology.
Only part of this genome's gene assignments is listed here.
Class: Metabolism > Carbohydrate metabolism

Phosphate acetyltransferase-acetate kinase pathway, acetyl-CoA => acetate (module M00579, complete in this genome)
Step 1: Acetyl-CoA <=> Acetyl phosphate. Acetyl-CoA + Orthophosphate <=> CoA + Acetyl phosphate (R00230, EC 2.3.1.8). Catalysed by phosphate acetyltransferase: pta (BHV55_26825).
Step 2: Acetyl phosphate <=> Acetate. ATP + Acetate <=> ADP + Acetyl phosphate (R00315, EC 2.7.2.1). Catalysed by acetate kinase: ackA (BHV55_23150).

Further reactions
* Pyruvate + Thiamin diphosphate => 2-(alpha-Hydroxyethyl)thiamine diphosphate. Pyruvate + Thiamin diphosphate <=> 2-(alpha-Hydroxyethyl)thiamine diphosphate + CO2 (R00014, EC 1.2.4.1). Catalysed by pyruvate dehydrogenase E1 component subunit beta: pdhB (BHV55_19910).
* 2-(alpha-Hydroxyethyl)thiamine diphosphate + Enzyme N6-(lipoyl)lysine <=> [Dihydrolipoyllysine-residue acetyltransferase] S-acetyldihydrolipoyllysine + Thiamin diphosphate (R03270, EC 1.2.4.1). Catalysed by pyruvate dehydrogenase E1 component subunit beta: pdhB.
* Enzyme N6-(dihydrolipoyl)lysine <=> Enzyme N6-(lipoyl)lysine. Enzyme N6-(dihydrolipoyl)lysine + NAD+ <=> Enzyme N6-(lipoyl)lysine + NADH + H+ (R07618, EC 1.8.1.4). Catalysed by dihydrolipoyl dehydrogenase: lpdA (BHV55_19900), lpdA (BHV55_20880).
* Acetyl-CoA + Formate <=> Pyruvate. Acetyl-CoA + Formate <=> CoA + Pyruvate (R00212, EC 2.3.1.54). Catalysed by formate C-acetyltransferase: pflB (BHV55_02630).
* Pyruvate => Oxaloacetate. ATP + Pyruvate + HCO3- <=> ADP + Orthophosphate + Oxaloacetate (R00344, EC 6.4.1.1). Catalysed by pyruvate carboxylase: pyc (BHV55_19785).
* Oxaloacetate <=> Phosphoenolpyruvate. ATP + Oxaloacetate <=> ADP + Phosphoenolpyruvate + CO2 (R00341, EC 4.1.1.49). Catalysed by phosphoenolpyruvate carboxykinase (ATP): pckA (BHV55_23805).
* (S)-Malate <=> Fumarate. (S)-Malate <=> Fumarate + H2O (R01082, EC 4.2.1.2). Catalysed by fumarate hydratase, class II: fumC (BHV55_08985).
* (S)-Lactate <=> Pyruvate. (S)-Lactate + NAD+ <=> Pyruvate + NADH + H+ (R00703, EC 1.1.1.27). Catalysed by L-lactate dehydrogenase: BHV55_09710.
* Acetaldehyde <=> Acetyl-CoA. Acetaldehyde + CoA + NAD+ <=> Acetyl-CoA + NADH + H+ (R00228, EC 1.2.1.10). Catalysed by acetaldehyde dehydrogenase / alcohol dehydrogenase: adhE (BHV55_21900).
* Ethanol <=> Acetaldehyde. Ethanol + NAD+ <=> Acetaldehyde + NADH + H+ (R00754, EC 1.1.1.1). Catalysed by acetaldehyde dehydrogenase / alcohol dehydrogenase: adhE.

Modules complete in this genome
* Phosphate acetyltransferase-acetate kinase pathway, acetyl-CoA => acetate (M00579)
